Vitamin B6 metabolism in Streptococcus sp. DD12
Subsystem of 1777880.0 (lanl/friendlyNets), a genome-scale metabolic model of Streptococcus sp. DD12. It holds 4 reactions and 4 genes.
The model file names no subsystems; reactions are grouped by the subsystem or pathway that their identifiers have in BiGG, VMH, KEGG or MetaCyc, so a group may be only a fragment of its pathway.

- Pyridoxal + ATP -> Pyridoxal phosphate + ADP + H+ in the cytosol. ATP:pyridoxal 5'-phosphotransferase (EC 2.7.1.35), encoded by WP_066915374.1 or WP_066915899.1.
- 4-(Phosphonooxy)-threonine + H2O -> 4-Hydroxy-L-threonine + Phosphate in the cytosol. O-Phospho-4-hydroxy-L-threonine phospho-lyase (adding water) (EC 4.2.3.1), encoded by WP_066916681.1.
- PM + ATP -> Pyridoxamine phosphate + ADP + H+ in the cytosol. ATP:pyridoxal 5'-phosphotransferase (EC 2.7.1.35), encoded by WP_066915374.1 or WP_066915899.1.
- 2-Oxoglutarate + 4-(Phosphonooxy)-threonine <-> 2-Oxo-3-hydroxy-4-phosphobutanoate + L-Glutamate in the cytosol. O-Phospho-4-hydroxy-L-threonine:2-oxoglutarate aminotransferase (EC 2.6.1.52), encoded by WP_066913914.1.

Genes: WP_066915374.1, WP_066915899.1, WP_066916681.1, WP_066913914.1